EMBL GEMs Helicobacter macacae MIT 99 5501: Threonine and Lysine Metabolism
Organism: Helicobacter macacae MIT 99 5501
12 reactions and 12 genes.
The model file names no subsystems; reactions are grouped by the subsystem or pathway that their identifiers have in BiGG, VMH, KEGG or MetaCyc, so a group may be only a fragment of its pathway.

reaction | equation | compartment | EC | gene rule | PMID
Aspartate kinase | L-Aspartate + ATP <=> 4-Phospho-L-aspartate + ADP | cytosol | 2.7.2.4 | WP_023927187.1 | -
Aspartate-semialdehyde dehydrogenase | L-Aspartate 4-semialdehyde + NADP+ + Phosphate <=> 4-Phospho-L-aspartate + H+ + NADPH | cytosol | 1.2.1.11 | WP_023927656.1 | -
L-allo-threonine dehydrogenase | L-Allo-threonine + NADP+ <=> L-2-Amino-3-oxobutanoate + H+ + NADPH | cytosol | 1.1.1.381 | WP_023926700.1 | -
Homoserine dehydrogenase (NADPH) | L-Homoserine + NADP+ <=> L-Aspartate 4-semialdehyde + H+ + NADPH | cytosol | 1.1.1.3 | WP_023928106.1 | -
Dihydrodipicolinate synthase | L-Aspartate 4-semialdehyde + Pyruvate => 2,3-Dihydrodipicolinate + H+ + 2 H2O | cytosol | - | WP_034560191.1 | -
Dihydrodipicolinate reductase (NADPH) | 2,3-Dihydrodipicolinate + H+ + NADPH => NADP+ + 2,3,4,5-Tetrahydrodipicolinate | cytosol | 1.3.1.26 | WP_023927021.1 | -
Tetrahydrodipicolinate succinylase | H2O + Succinyl-CoA + 2,3,4,5-Tetrahydrodipicolinate => CoA + N-Succinyl-2-L-amino-6-oxoheptanedioate | cytosol | 2.3.1.117 | WP_023926784.1 | -
Homoserine kinase | ATP + L-Homoserine => ADP + H+ + O-Phospho-L-homoserine | cytosol | 2.7.1.39 | WP_023928624.1 | -
Threonine synthase | H2O + O-Phospho-L-homoserine => Phosphate + L-Threonine | cytosol | 4.2.3.1 | WP_023928722.1 | -
Succinyl-diaminopimelate desuccinylase | H2O + N-Succinyl-LL-2,6-diaminoheptanedioate => LL-2,6-Diaminoheptanedioate + Succinate | cytosol | 3.5.1.18 | WP_023927296.1 | -
Diaminopimelate epimerase | LL-2,6-Diaminoheptanedioate <=> Meso-2,6-Diaminoheptanedioate | cytosol | 5.1.1.7 | WP_084330332.1 | -
Diaminopimelate decarboxylase | Meso-2,6-Diaminoheptanedioate + H+ => CO2 + L-Lysine | cytosol | 4.1.1.20 | WP_023927557.1 | -